Exchange and demand reactions in an organism or community that the file does not name
Subsystem of LLm1 (Chrats-Melkonian/mi_cheese), a genome-scale metabolic model of an organism or community that the file does not name. It holds 165 reactions.

Boundary reactions, extracellular space, both ways: (S)-Propane-1,2-diol; D-Glucose; H2O; 1,4-alpha-D-glucan; 2',3'-Cyclic AMP; 2',3'-Cyclic CMP; 2',3'-Cyclic GMP; 2-Dehydro-D-gluconate; H+; 2 Hydroxymethyl phenol; 2-Phosphoglycolate; D-Glycerate 2-phosphate; L-Leucine; 3'-cmp; 3 Hydroxyphenylacetic acid; 3-Phospho-D-glycerate; L-Alanine; Chloride; Dextrin; L-Arabinose; 4-Aminobutanoate; Acetaldehyde; N-Acetyl-D-glucosamine; Choline; N-Acetyl-D-mannosamine; Phosphate; Riboflavin; R Acetoin; Adenosine; Ammonium; L-Malate; D-Alanyl-D-alanine; D-Alanine; L-Glutamine; Glycine; L-Serine; L-Threonine; L-Arginine; Cys-Gly; Maltose; Maltotriose; Starch n=1200 repeat units (300 repeat units amylose, 900 repeat units amylopectin, corresponds to potatoe starch); Amylose (n=300 repeat units, alpha-1,4-glc); N-Acetyl-D-glucosamine(anhydrous)N-Acetylmuramic acid; D Arabinose; Fe3+; Arbutin; L-Lysine; Ornithine; L-Aspartate; L-Phenylalanine; Arsenite; Arsenate; Potassium; L-Proline; Beta-Alanine; Cellobiose; Methanol; Alpha Methyl D glucoside; Beta Methylglucoside; Butyrate (n-C4:0); Calcium; Magnesium; Mn2+; Co2+; Zinc; Succinate; Formate; CO2; L-Carnitine; Cytosine; Cu2+; Cu+; O2; L-Glutamate; Diacetyl; Deoxyribose; D-Serine; Ethanolamine; Fe2+; Enterochelin; Fe-enterobactin; Folate; D-Fructose; Sn-Glycero-3-phosphoethanolamine; Glycerophosphoglycerol; D-Glucosamine; Reduced glutathione; D-Gluconate; D Gluconate; D-Glucuronate; Glycerol 3-phosphate; D-Glyceraldehyde; Glycine betaine; Glycolate; Glycogen (n=1500 repeat units) (glc alpha 1,4/6 glc); Glycerol; 4-Amino-4-deoxy-L-arabinose modified core oligosaccharide lipid A (G. metallireducens, variant 2); Guanosine; Oxidized glutathione; Hydrogen peroxide; Guanine; Hydrogen sulfide; Protoheme; L-Histidine; 4-Hydroxyphenylacetate; Hydroquinone; Hypoxanthine; L-Isoleucine; Lactose; D-Mannose; Two linked disacharide pentapeptide murein units (uncrosslinked, middle of chain); Two disacharide linked murein units, pentapeptide crosslinked tetrapeptide (A2pm->D-ala) (middle of chain); Two disacharide linked murein units, pentapeptide corsslinked tripeptide (A2pm->A2pm) (middle of chain); Three linked disacharide pentapeptide murein units (uncrosslinked, middle of chain); Three disacharide linked murein units (pentapeptide crosslinked tetrapeptide (A2pm->D-ala) tetrapeptide corsslinked tetrapeptide (A2pm->D-ala)) (middle of chain); Two disacharide linked murein units, tetrapeptide corsslinked tetrapeptide (A2pm->D-ala) (middle of chain); Three disacharide linked murein units (tetrapeptide crosslinked tetrapeptide (A2pm->D-ala) & tetrapeptide corsslinked tetrapeptide (A2pm->D-ala)) (middle of chain); Two linked disacharide pentapeptide and tetrapeptide murein units (uncrosslinked, middle of chain); Two linked disacharide tetrapeptide murein units (uncrosslinked, middle of chain); Two linked disacharide tetrapeptide and tripeptide murein units (uncrosslinked, middle of chain); Two linked disacharide pentapeptide and tripeptide murein units (uncrosslinked, middle of chain); Melibiose; L-Methionine; L Methionine S oxide; L methionine R oxide; D-Mannitol; Undecaprenyl-diphospho-N-acetylmuramoyl-(N-acetylglucosamine)-L-ala-D-glu-meso-2,6-diaminopimeloyl-D-ala-D-ala; Undecaprenyl diphosphate; Methanesulfonate; NMN; Nitrite; Nitrate; Undecaprenyl diphosphate galactose-rhamnose-mannose-abequose-acetyl; Phenylacetic acid; Phthiocerol dimycocerosate A (Mtb); Phosphoenolpyruvate; Putrescine; Sulfate; Urate; L-Tryptophan; L-Tyrosine; L-Valine; Ribitol; Spermidine; Urea; D-Ribose; L-Rhamnose; Salmochelin-S4-Fe-III; Salmochelin-S4.

Boundary reactions, extracellular space, both ways: Salicin; D-Sorbitol; Sulfite; Sulfur; Sucrose; Tetrathionate; Thiamin; Trehalose; Thiosulfate; Uracil; Xanthine; D-Xylose.

Boundary reactions, cytosol, leaves the system: 5'-deoxyribose; Lipoate (protein bound); (2R,4S)-2-methyl-2,3,3,4-tetrahydroxytetrahydrofuran.